One subsystem of Path2Models BMID000000142390, a genome-scale metabolic model of Escherichia coli str. K-12 substr. MDS42: 21 reactions and 24 genes.
The model assigns no subsystems; reactions are grouped by the KEGG pathway of their KEGG reaction, so a group may be only a fragment of its pathway. Arrows are two-way because the pipeline did not curate directions.

- H2O + 5,6-dihydrouracil ⇌ H(+) + N-carbamoyl-beta-alaninate in the intracellular. 5,6-Dihydrouracil amidohydrolase (EC 3.5.2.2), encoded by ECMDS42_2373. KEGG R02269.
- H(+) + 2 pyruvate ⇌ CO(2) + 2-acetyllactate in the intracellular. pyruvate:pyruvate acetaldehydetransferase (decarboxylating) (EC 2.2.1.6, 4.1.3.18), encoded by ECMDS42_0071 or ECMDS42_0072 or ECMDS42_3105 or ECMDS42_3106 or ECMDS42_3207. KEGG R00006, R00226.
- H(+) + 2-acetyllactate + NADPH ⇌ NADP(+) + 2,3-dihydroxy-3-methylbutanoate in the intracellular. 2,3-Dihydroxy-3-methylbutanoate:NADP+ oxidoreductase (isomerizing) (EC 1.1.1.86), encoded by ECMDS42_3212. KEGG R03051, R04439.
- 2,3-dihydroxy-3-methylbutanoate ⇌ H2O + 3-methyl-2-oxobutanoate in the intracellular. 2,3-Dihydroxy-3-methylbutanoate hydro-lyase (EC 4.2.1.9), encoded by ECMDS42_3209. KEGG R01209, R04441.
- 3-methyl-2-oxobutanoate + L-glutamate ⇌ L-valine zwitterion + 2-oxoglutarate in the intracellular. L-Valine:2-oxoglutarate aminotransferase (EC 2.6.1.42, 2.6.1.6), encoded by ECMDS42_3208 or ECMDS42_1861 or ECMDS42_3009. KEGG R01214.
- (6R)-5,10-methylenetetrahydrofolate + H2O + 3-methyl-2-oxobutanoate ⇌ (6S)-5,6,7,8-tetrahydrofolate + 2-dehydropantoate in the intracellular. 5,10-Methylenetetrahydrofolate:3-methyl-2-oxobutanoate hydroxymethyltransferase (EC 2.1.2.11), encoded by ECMDS42_0125. KEGG R01226.
- H(+) + NADPH + 2-dehydropantoate ⇌ NADP(+) + (R)-pantoate in the intracellular. (R)-Pantoate:NADP+ 2-oxidoreductase (EC 1.1.1.169), encoded by ECMDS42_0324. KEGG R02472.
- H(+) + diphosphate(3-) + AMP + (R)-pantothenate ⇌ beta-alanine zwitterion + ATP + (R)-pantoate in the intracellular. (R)-Pantoate:beta-alanine ligase (AMP-forming) (EC 6.3.2.1), encoded by ECMDS42_0124. KEGG R02473.
- H(+) + L-aspartate(1-) ⇌ CO(2) + beta-alanine zwitterion in the intracellular. L-aspartate 1-carboxy-lyase (beta-alanine-forming) (EC 4.1.1.11, 4.1.1.15), encoded by ECMDS42_1205 or ECMDS42_2952 or ECMDS42_0122. KEGG R00489.
- H2O + (R)-pantothenate ⇌ beta-alanine zwitterion + (R)-pantoate in the intracellular. Pantothenate amidohydrolase (EC 3.5.1.22), encoded by ECMDS42_0124. KEGG R02474.
- H(+) + N-[(R)-4-phosphonatopantothenoyl]-L-cysteinate ⇌ CO(2) + D-pantetheine 4'-phosphate in the intracellular. N-[(R)-4'-Phosphopantothenoyl]-L-cysteine carboxy-lyase (EC 4.1.1.36), encoded by ECMDS42_3073. KEGG R03269.
- H2O + holo-[acyl-carrier protein] ⇌ apo-[acyl-carrier protein] + D-pantetheine 4'-phosphate in the intracellular. [Acyl-carrier-protein] 4'-pantetheine-phosphohydrolase (EC 3.1.4.14), encoded by ECMDS42_0303. KEGG R01623.
- CoA + apo-[acyl-carrier protein] ⇌ adenosine 3',5'-bisphosphate + holo-[acyl-carrier protein] in the intracellular. CoA:apo-[acyl-carrier-protein] pantetheinephosphotransferase (EC 2.7.8.-, 2.7.8.7), encoded by ECMDS42_2108 or ECMDS42_2914. KEGG R01625.
- H(+) + D-pantetheine 4'-phosphate + ADP ⇌ pantetheine + ATP in the intracellular. ATP:pantothenate 4'-phosphotransferase (EC 2.7.1.33, 2.7.1.34), encoded by ECMDS42_3412. KEGG R02971.
- H(+) + ATP + D-pantetheine 4'-phosphate ⇌ diphosphate(3-) + 3'-dephospho-CoA(2-) in the intracellular. ATP:pantetheine-4'-phosphate adenylyltransferase (EC 2.7.7.3), encoded by ECMDS42_3068. KEGG R03035.
- H(+) + CoA + ADP ⇌ ATP + 3'-dephospho-CoA(2-) in the intracellular. ATP:dephospho-CoA 3'-phosphotransferase (EC 2.7.1.24), encoded by ECMDS42_0095. KEGG R00130.
- H2O + 3'-dephospho-CoA(2-) ⇌ 2 H(+) + AMP + D-pantetheine 4'-phosphate in the intracellular. Dephospho-CoA nucleotidohydrolase (EC 3.6.1.9), encoded by ECMDS42_3068. KEGG R03036.
- H(+) + diphosphate(3-) + AMP + N-[(R)-4-phosphonatopantothenoyl]-L-cysteinate ⇌ ATP + (R)-4'-phosphopantothenate + L-cysteine zwitterion in the intracellular. (R)-4'-Phosphopantothenate:L-cysteine ligase (EC 6.3.2.5), encoded by ECMDS42_3073. KEGG R04230.
- (R)-4'-phosphopantothenate + L-cysteine zwitterion + CTP(3-) ⇌ H(+) + diphosphate(3-) + CMP + N-[(R)-4-phosphonatopantothenoyl]-L-cysteinate in the intracellular. (R)-4'-Phosphopantothenate:L-cysteine ligase (EC 6.3.2.5), encoded by ECMDS42_3073. KEGG R04231.
- H(+) + N-[(R)-4-phosphonatopantothenoyl]-L-cysteinate + ADP ⇌ ATP + N-[(R)-pantothenoyl]-L-cysteinate in the intracellular. ATP:pantothenate 4'-phosphotransferase (EC 2.7.1.33), encoded by ECMDS42_3412. KEGG R04391.
- H(+) + (R)-4'-phosphopantothenate + ADP ⇌ ATP + (R)-pantothenate in the intracellular. ATP:pantothenate 4'-phosphotransferase (EC 2.7.1.33), encoded by ECMDS42_3412. KEGG R03018.

Subsystem: Pantothenate and CoA biosynthesis